Pyruvate metabolism in Methylocella silvestris BL2
Subsystem of KBase model GCF_000021745.1, a genome-scale metabolic model of Methylocella silvestris BL2. It holds 7 reactions and 14 genes.
The model file names no subsystems; reactions are grouped by the subsystem or pathway that their identifiers have in BiGG, VMH, KEGG or MetaCyc, so a group may be only a fragment of its pathway.

reaction | equation | compartment | EC | gene rule | PMID
rxn00251_c0: phosphate:oxaloacetate carboxy-lyase (adding phosphate;phosphoenolpyruvate-forming) | Phosphate + Oxaloacetate + H+ ⇌ H2O + CO2 + Phosphoenolpyruvate | cytosol | 4.1.1.31 | MSIL_RS09275 and MSIL_RS08755 | -
rxn00151_c0: ATP:pyruvate,phosphate phosphotransferase | ATP + Phosphate + Pyruvate ⇌ PPi + AMP + Phosphoenolpyruvate + 2 H+ | cytosol | 2.7.9.1 | MSIL_RS08230 and MSIL_RS03675 and MSIL_RS20380 | -
rxn00227_c0: Acetyl phosphate phosphohydrolase | H2O + Acetylphosphate → Phosphate + Acetate + H+ | cytosol | 3.6.1.7 | MSIL_RS00440 | -
rxn01274_c0: (R)-S-Lactoylglutathione hydrolase | H2O + (R)-S-Lactoylglutathione → GSH + H+ + D-Lactate | cytosol | 3.1.2.6 | MSIL_RS03975 and MSIL_RS05425 and MSIL_RS09685 | -
rxn01834_c0: (R)-S-Lactoylglutathione methylglyoxal-lyase (isomerizing) | (R)-S-Lactoylglutathione ⇌ GSH + 2-Oxopropanal | cytosol | 4.4.1.5 | MSIL_RS19210 and MSIL_RS08375 and MSIL_RS01020 | -
rxn00330_c0: acetyl-CoA:glyoxylate C-acetyltransferase (thioester-hydrolysing, carboxymethyl-forming) | H2O + Acetyl-CoA + Glyoxalate → CoA + H+ + L-Malate | cytosol | 2.3.3.9, 4.1.3.2 | MSIL_RS06780 | -
rxn00159_c0: (S)-malate:NAD+ oxidoreductase (decarboxylating) | NAD + L-Malate → NADH + CO2 + Pyruvate | cytosol | 1.1.1.38, 1.1.1.39 | MSIL_RS00430 | -